Lactobacillus_SEED_model (itsamit/Type-2-diabetes): Retinol metabolism
Organism: an organism or community that the file does not name
4 reactions and 5 genes.
The model file names no subsystems; reactions are grouped by the subsystem or pathway that their identifiers have in BiGG, VMH, KEGG or MetaCyc, so a group may be only a fragment of its pathway.

reaction | equation | compartment | EC | gene rule | PMID
Palmitoyl-CoA:retinol O-acyltransferase | Palmitoyl-CoA + Retinol <=> CoA + Retinol palmitate | cytosol_0 | 2.3.1.76 | fig|6666666.649842.peg.922 | -
Acyl-CoA:retinol O-acyltransferase | Retinol + Acyl-CoA <=> CoA + H+ + Retinyl ester | cytosol_0 | 2.3.1.76 | fig|6666666.649842.peg.922 | -
Retinol:NAD+ oxidoreductase | NAD + Retinol <=> NADH + H+ + Retinal | cytosol_0 | 1.1.1.1, 1.1.1.105 | fig|6666666.649842.peg.1930 or fig|6666666.649842.peg.388 or fig|6666666.649842.peg.1768 or fig|6666666.649842.peg.2 | -
Palmitoyl-CoA:retinol O-acyltransferase | Palmitoyl-CoA + 11-cis-Retinol <=> CoA + 11-cis-Retinyl palmitate | cytosol_0 | 2.3.1.76 | fig|6666666.649842.peg.922 | -